AGORA2 Ruminococcaceae nov ERR2221393: Phenylalanine metabolism
Organism: Ruminococcaceae nov ERR2221393
8 reactions and 8 genes.

reaction | equation | compartment | EC | gene rule | PMID
3-deoxy-D-arabino-heptulosonate 7-phosphate synthetase | D-Erythrose 4-phosphate + H2O + Phosphoenolpyruvate => 2-Dehydro-3-deoxy-D-arabino-heptonate 7-phosphate + phosphate | cytosol | 4.1.2.15 | unknown genes and ERR2221393.contigs.RAST.CDS.1538 | -
3-dehydroquinate synthase | 2-Dehydro-3-deoxy-D-arabino-heptonate 7-phosphate => 3-Dehydroquinate + phosphate | cytosol | 4.2.3.4 | ERR2221393.contigs.RAST.CDS.1536 | -
3-dehydroquinate dehydratase, irreversible | 3-Dehydroquinate => 3-Dehydroshikimate + H2O | cytosol | 4.2.1.10 | ERR2221393.contigs.RAST.CDS.2366 | -
shikimate dehydrogenase | 3-Dehydroshikimate + H+ + NADPH <=> NADP+ + Shikimate | cytosol | 1.1.1.25 | ERR2221393.contigs.RAST.CDS.1542 | -
shikimate kinase | ATP + Shikimate => ADP + H+ + Shikimate 5-phosphate | cytosol | 2.7.1.71 | ERR2221393.contigs.RAST.CDS.1540 | -
3-phosphoshikimate 1-carboxyvinyltransferase | Phosphoenolpyruvate + Shikimate 5-phosphate <=> 5-O-(1-Carboxyvinyl)-3-phosphoshikimate + phosphate | cytosol | 2.5.1.19 | ERR2221393.contigs.RAST.CDS.1535 | -
chorismate synthase | 5-O-(1-Carboxyvinyl)-3-phosphoshikimate => chorismate + phosphate | cytosol | 4.2.3.5 | ERR2221393.contigs.RAST.CDS.1534 | -
Phenylalanine Transaminase | 2-Oxoglutarate + L-phenylalanine <=> L-glutamate + keto-phenylpyruvate | cytosol | 2.6.1.1, 2.6.1.42, 2.6.1.5, 2.6.1.57, 2.6.1.58, 2.6.1.9 | ERR2221393.contigs.RAST.CDS.588 and unknown gene | -

Genes: ERR2221393.contigs.RAST.CDS.1534, ERR2221393.contigs.RAST.CDS.1538, ERR2221393.contigs.RAST.CDS.1536, ERR2221393.contigs.RAST.CDS.2366, ERR2221393.contigs.RAST.CDS.588, ERR2221393.contigs.RAST.CDS.1535, ERR2221393.contigs.RAST.CDS.1542, ERR2221393.contigs.RAST.CDS.1540